One subsystem of EMBL GEMs Blautia obeum 2789STDY5608838, a genome-scale metabolic model of Blautia obeum 2789STDY5608838: 3 reactions and 1 gene.
The model file names no subsystems; reactions are grouped by the subsystem or pathway that their identifiers have in BiGG, VMH, KEGG or MetaCyc, so a group may be only a fragment of its pathway.

1. L-2,3,4,5-tetrahydrodipicolinate N2-acetyltransferase, EC 2.3.1.89
   Acetyl-CoA + H2O + 2,3,4,5-Tetrahydrodipicolinate => CoA + N-Acetyl-L-2-amino-6-oxopimelate  (cytosol)

2. E N-acetyl-L,L-diaminopimelate aminotransferase, EC 2.6.1.-
   L-Glutamate + N-Acetyl-L-2-amino-6-oxopimelate <=> 2-Oxoglutarate + N6-Acetyl-LL-2,6-diaminoheptanedioate  (cytosol)
   Genes: WP_055053054.1

3. N-acetyl-L,L-diaminopimelate deacetylase, EC 3.5.1.47
   H2O + N6-Acetyl-LL-2,6-diaminoheptanedioate <=> LL-2,6-Diaminoheptanedioate + Acetate  (cytosol)

Subsystem: Lysine biosynthesis